One subsystem of Clostridium_39 (cgj-tang/MAMBO_MCMC_run), a genome-scale metabolic model of Clostridium ljungdahlii: 3 reactions and 8 genes.
The model file names no subsystems; reactions are grouped by the subsystem or pathway that their identifiers have in BiGG, VMH, KEGG or MetaCyc, so a group may be only a fragment of its pathway.

- NAD + Glycerol <-> NADH + H+ + Glycerone in the cytosol_0. glycerol NAD 2 oxidoreductase (EC 1.1.1.6), encoded by (fig|1538.8.peg.2675) or (fig|1538.8.peg.2675).
- ATP + Glycerone <-> ADP + H+ + Glycerone-phosphate in the cytosol_0. ATP:glycerone phosphotransferase (EC 2.7.1.29), encoded by fig|1538.8.peg.4019.
- NAD + Glycerol <-> NADH + H+ + D-Glyceraldehyde in the cytosol_0. Glycerol:NAD+ oxidoreductase (EC 1.1.1.-, 1.1.1.1, 1.1.1.21), encoded by (fig|1538.8.peg.1628) or (fig|1538.8.peg.360) or (fig|1538.8.peg.1629) or (fig|1538.8.peg.3112) or (fig|1538.8.peg.3639) or (fig|1538.8.peg.1475).

Subsystem: Glycerolipid metabolism